Benzoate degradation in Serratia rubidaea NBRC 103169
Subsystem of AGORA2 Serratia rubidaea NBRC 103169, a genome-scale metabolic model of Serratia rubidaea NBRC 103169, version 2.01. It holds 10 reactions and 10 genes.

- Muconolactone ⇌ 5-Oxo-4,5-dihydrofuran-2-acetate in the cytosol. 2-Oxo-2,5-dihydrofuran-5-acetate delta3-delat2-isomerase (EC 5.3.3.4), encoded by SR2_RS09940. MetaNetX MNXR3657.
- 5-Oxo-4,5-dihydrofuran-2-acetate + H2O → 3-Oxoadipate + H+ in the cytosol. 3-oxoadipate enol-lactone hydrolase (EC 3.1.1.24), encoded by SR2_RS09950 or SR2_RS00425. MetaNetX MNXR4008.
- 2-Hydroxymuconate ⇌ 4-Oxalocrotonate in the cytosol. 4-oxalocrotonate tautomerase (EC 5.3.2.6), encoded by SR2_RS02260. MetaNetX MNXR59574.
- CoA + 3-Oxoadipyl-CoA → Acetyl-CoA + Succinyl-CoA in the cytosol. 3-oxoadipyl-CoA thiolase (EC 2.3.1.174), no gene assigned.
- benzoate + H+ + NADH + O2 → cis-1,2-dihydroxycyclohexa-3,5-diene-1-carboxylate + NAD+ in the cytosol. benzoate 1,2-dioxygenase (EC 1.14.12.10), encoded by SR2_RS09925 or SR2_RS09930. MetaNetX MNXR986.
- cis-1,2-dihydroxycyclohexa-3,5-diene-1-carboxylate + NAD+ → Catechol + CO2 + H+ + NADH in the cytosol. 1,2-dihydrodihydroxybenzoate dehydrogenase (EC 1.3.1.25), encoded by SR2_RS09915. MetaNetX MNXR989.
- Catechol + O2 → cis,cis-Muconate + H+ in the cytosol. catechol 1,2-dioxygenase (EC 1.13.11.1), encoded by SR2_RS09935. MetaNetX MNXR1048.
- cis,cis-Muconate + H+ ⇌ mucolactone in the cytosol. muconate cycloisomerase (EC 5.5.1.1), encoded by SR2_RS09945. MetaNetX MNXR3656.
- benzoate + H+ + NADPH + O2 → cis-1,2-dihydroxycyclohexa-3,5-diene-1-carboxylate + NADP+ in the cytosol. Benzoate 1,2-dioxygenase, NADP (EC 1.14.12.10), encoded by SR2_RS09925 or SR2_RS09930. MetaNetX MNXR16233.
- 2-Carboxy-2,5-dihydro-5-oxofuran-2-acetate + H+ → 5-Oxo-4,5-dihydrofuran-2-acetate + CO2 in the cytosol. 4-carboxymuconolactone decarboxylase (EC 4.1.1.44), encoded by SR2_RS07580. MetaNetX MNXR228.

Genes: SR2_RS09940, SR2_RS02260, SR2_RS09925, SR2_RS09930, SR2_RS09915, SR2_RS09935, SR2_RS07580, SR2_RS09945, SR2_RS09950, SR2_RS00425